One subsystem of Ochrobactrum_A_rhizosphaerae_MAG_01_testmultiplegenomes (TheMEMOLab/SalmonMicrobialGenomeAtlas_SMGA), a genome-scale metabolic model of an organism or community that the file does not name: 19 reactions and 19 genes.

1. L-aspartate oxidase, EC 1.4.3.16, 1.4.3.2
   L-aspartate + H2O + O2 -> Hydrogen peroxide + Ammonium + Oxaloacetate  (cytosol)
   Genes: Ochrobactrum_A_rhizosphaerae_MAG_01__testmultiplegenomes.RAST.CDS.2168

2. L-aspartate oxidase, EC 1.5.99
   L-aspartate + Fumarate -> H+ + Iminoaspartate + Succinate  (cytosol)

3. quinolinate synthase, EC 2.5.1.72
   Dihydroxyacetone phosphate + Iminoaspartate -> 2 H2O + phosphate + quinolinate(2-)  (cytosol)
   Genes: Ochrobactrum_A_rhizosphaerae_MAG_01__testmultiplegenomes.RAST.CDS.2167

4. Nicotinate-Nucleotide Diphosphorylase (Carboxylating), EC 2.4.2.19
   2 H+ + 5-Phospho-alpha-D-ribose 1-diphosphate + quinolinate(2-) -> CO2 + Nicotinate D-ribonucleotide + Diphosphate  (cytosol)
   Genes: Ochrobactrum_A_rhizosphaerae_MAG_01__testmultiplegenomes.RAST.CDS.367 or Ochrobactrum_A_rhizosphaerae_MAG_01__testmultiplegenomes.RAST.CDS.2169

5. Nicotinate-Nucleotide Adenylyltransferase, EC 2.7.7.1, 2.7.7.18
   ATP + H+ + Nicotinate D-ribonucleotide -> Deamino-NAD+ + Diphosphate  (cytosol)
   Genes: Ochrobactrum_A_rhizosphaerae_MAG_01__testmultiplegenomes.RAST.CDS.2374

6. NAD synthase (nh3), EC 6.3.1.5, 6.3.5.1
   ATP + Deamino-NAD+ + Ammonium -> AMP + H+ + NAD+ + Diphosphate  (cytosol)
   Genes: Ochrobactrum_A_rhizosphaerae_MAG_01__testmultiplegenomes.RAST.CDS.2649

7. Nicotinate-nucleotide dimethylbenzimidazole phosphoribosyltransferase, EC 2.4.2.21
   5,6-Dimethylbenzimidazole + Nicotinate D-ribonucleotide -> N1-(5-Phospho-alpha-D-ribosyl)-5,6-dimethylbenzimidazole + H+ + Nicotinate  (cytosol)
   Genes: Ochrobactrum_A_rhizosphaerae_MAG_01__testmultiplegenomes.RAST.CDS.3381

8. nicotinic acid mononucleotide pyrophosphorylase, EC 6.3.4.21
   ATP + H2O + Nicotinate + 5-Phospho-alpha-D-ribose 1-diphosphate -> ADP + Nicotinate D-ribonucleotide + phosphate + Diphosphate  (cytosol)
   Genes: Ochrobactrum_A_rhizosphaerae_MAG_01__testmultiplegenomes.RAST.CDS.3717

9. Nicotinate D-Ribonucleotide Phosphohydrolase, EC 3.1.3.-, 3.1.3.5
   H2O + Nicotinate D-ribonucleotide -> Nicotinate D-ribonucleoside + phosphate  (cytosol)
   Genes: Ochrobactrum_A_rhizosphaerae_MAG_01__testmultiplegenomes.RAST.CDS.4093 or (Ochrobactrum_A_rhizosphaerae_MAG_01__testmultiplegenomes.RAST.CDS.3732 or Ochrobactrum_A_rhizosphaerae_MAG_01__testmultiplegenomes.RAST.CDS.2463)

10. Nicotinamide-D-Ribonucleotide Amidohydrolase
   H2O + NMN <-> Ammonium + Nicotinate D-ribonucleotide  (cytosol)
   Genes: Ochrobactrum_A_rhizosphaerae_MAG_01__testmultiplegenomes.RAST.CDS.2483

11. NAPRTase, EC 2.4.2.11
   H+ + Nicotinate + 5-Phospho-alpha-D-ribose 1-diphosphate -> Nicotinate D-ribonucleotide + Diphosphate  (cytosol)
   Genes: Ochrobactrum_A_rhizosphaerae_MAG_01__testmultiplegenomes.RAST.CDS.3717

12. L-aspartate oxidase, EC 1.4.3.16
   L-aspartate + O2 -> Hydrogen peroxide + H+ + Iminoaspartate  (cytosol)
   Genes: Ochrobactrum_A_rhizosphaerae_MAG_01__testmultiplegenomes.RAST.CDS.2168

13. NAD diphosphatase, EC 3.6.1.22, 3.6.1.9
   H2O + NAD+ -> AMP + 2 H+ + NMN  (cytosol)
   Genes: Ochrobactrum_A_rhizosphaerae_MAG_01__testmultiplegenomes.RAST.CDS.1948

14. nicotinamide-nucleotide adenylyltransferase, EC 2.7.7.1, 2.7.7.18
   ATP + H+ + NMN -> NAD+ + Diphosphate  (cytosol)
   Genes: Ochrobactrum_A_rhizosphaerae_MAG_01__testmultiplegenomes.RAST.CDS.2374

15. NAD Kinase, EC 2.7.1.23
   ATP + NAD+ -> ADP + H+ + NADP+  (cytosol)
   Genes: Ochrobactrum_A_rhizosphaerae_MAG_01__testmultiplegenomes.RAST.CDS.154

16. NAD kinase (dTTP), EC 2.7.1.23
   dTTP + NAD+ -> dTDP + H+ + NADP+  (cytosol)
   Genes: Ochrobactrum_A_rhizosphaerae_MAG_01__testmultiplegenomes.RAST.CDS.154

17. nicotinamidase, EC 3.5.1.19
   H2O + Nicotinamide -> Nicotinate + Ammonium  (cytosol)
   Genes: Ochrobactrum_A_rhizosphaerae_MAG_01__testmultiplegenomes.RAST.CDS.3939

18. NAD(P) transhydrogenase (B-specific)
   NAD+ + NADPH <-> NADH + NADP+  (cytosol)
   Genes: (Ochrobactrum_A_rhizosphaerae_MAG_01__testmultiplegenomes.RAST.CDS.597 or Ochrobactrum_A_rhizosphaerae_MAG_01__testmultiplegenomes.RAST.CDS.595) or Ochrobactrum_A_rhizosphaerae_MAG_01__testmultiplegenomes.RAST.CDS.598 or Ochrobactrum_A_rhizosphaerae_MAG_01__testmultiplegenomes.RAST.CDS.596

19. NAD(P) transhydrogenase, EC 1.6.1.1
   2 H+ [extracellular space] + NADH [cytosol] + NADP+ [cytosol] -> 2 H+ [cytosol] + NAD+ [cytosol] + NADPH [cytosol]
   Genes: (Ochrobactrum_A_rhizosphaerae_MAG_01__testmultiplegenomes.RAST.CDS.595 or Ochrobactrum_A_rhizosphaerae_MAG_01__testmultiplegenomes.RAST.CDS.597) or Ochrobactrum_A_rhizosphaerae_MAG_01__testmultiplegenomes.RAST.CDS.596 or Ochrobactrum_A_rhizosphaerae_MAG_01__testmultiplegenomes.RAST.CDS.598

Genes: Ochrobactrum_A_rhizosphaerae_MAG_01__testmultiplegenomes.RAST.CDS.2168, Ochrobactrum_A_rhizosphaerae_MAG_01__testmultiplegenomes.RAST.CDS.1948, Ochrobactrum_A_rhizosphaerae_MAG_01__testmultiplegenomes.RAST.CDS.154, Ochrobactrum_A_rhizosphaerae_MAG_01__testmultiplegenomes.RAST.CDS.2649, Ochrobactrum_A_rhizosphaerae_MAG_01__testmultiplegenomes.RAST.CDS.3717, Ochrobactrum_A_rhizosphaerae_MAG_01__testmultiplegenomes.RAST.CDS.2374, Ochrobactrum_A_rhizosphaerae_MAG_01__testmultiplegenomes.RAST.CDS.3939, Ochrobactrum_A_rhizosphaerae_MAG_01__testmultiplegenomes.RAST.CDS.3381, Ochrobactrum_A_rhizosphaerae_MAG_01__testmultiplegenomes.RAST.CDS.367, Ochrobactrum_A_rhizosphaerae_MAG_01__testmultiplegenomes.RAST.CDS.2169, Ochrobactrum_A_rhizosphaerae_MAG_01__testmultiplegenomes.RAST.CDS.4093, Ochrobactrum_A_rhizosphaerae_MAG_01__testmultiplegenomes.RAST.CDS.3732, Ochrobactrum_A_rhizosphaerae_MAG_01__testmultiplegenomes.RAST.CDS.2463, Ochrobactrum_A_rhizosphaerae_MAG_01__testmultiplegenomes.RAST.CDS.2167, Ochrobactrum_A_rhizosphaerae_MAG_01__testmultiplegenomes.RAST.CDS.597, Ochrobactrum_A_rhizosphaerae_MAG_01__testmultiplegenomes.RAST.CDS.595, Ochrobactrum_A_rhizosphaerae_MAG_01__testmultiplegenomes.RAST.CDS.598, Ochrobactrum_A_rhizosphaerae_MAG_01__testmultiplegenomes.RAST.CDS.596, Ochrobactrum_A_rhizosphaerae_MAG_01__testmultiplegenomes.RAST.CDS.2483

Subsystem: NAD metabolism